A KEGG organism pathway
Organism: Burkholderia sp. THE68 (Prokaryotes > Bacteria > Betaproteobacteria > Burkholderia)
Derived from the reference map by orthology, which does not show that the pathway is active here.
Only part of this genome's gene assignments is listed here.

[Genes]
tag (BTHE68_01110): DNA-3-methyladenine glycosylase I [K01246; EC 3.2.2.20]
ligA (BTHE68_10560): DNA ligase (NAD+) [K01972; EC 6.5.1.2]
polA (BTHE68_28270): DNA polymerase I [K02335; EC 2.7.7.7]
mutY (BTHE68_02350): A/G-specific adenine glycosylase [K03575; EC 3.2.2.31]
ung (BTHE68_22090): uracil-DNA glycosylase [K03648; EC 3.2.2.27]
mug (BTHE68_64880): double-stranded uracil-DNA glycosylase [K03649; EC 3.2.2.28]
BTHE68_36240: putative 3-methyladenine DNA glycosylase [K03652; EC 3.2.2.21]
recJ (BTHE68_16460): single-stranded-DNA-specific exonuclease [K07462; EC 3.1.-.-]
mutM (BTHE68_02340): formamidopyrimidine-DNA glycosylase [K10563; EC 3.2.2.23, 4.2.99.18]
nth (BTHE68_08110): endonuclease III [K10773; EC 3.2.2.-, 4.2.99.18]

This pathway is Base excision repair - Burkholderia sp. THE68.
KEGG pathway burt03410
Class: Genetic Information Processing > Replication and repair
